One subsystem of L_lactis_310 (DriesClose/Validation-PaRMMoSaHN), a genome-scale metabolic model of an organism or community that the file does not name: 18 reactions and 2 genes.

1. sn-Glycerol-3-phosphate:NAD+ 2-oxidoreductase, EC 1.1.1.8
   H+ + NADH + Glycerone-phosphate → NAD + Glycerol-3-phosphate  (cytosol)
   Genes: MAHDIM_07610

2. Acyl-CoA:2-acyl-sn-glycerol-3-phosphate O-acyltransferase, EC 2.3.1.51
   Acyl-CoA + 2-Acyl-sn-glycerol 3-phosphate → H+ + CoA + 1,2-diacyl-sn-glycerol 3-phosphate  (cytosol)
   Genes: MAHDIM_00875

3. 1-tetradecanoyl-sn-glycerol 3-phosphate O-acyltransferase (n-C12:0), EC 2.3.1.51
   H+ + Dodecanoyl-ACP + 1-dodecanoyl-sn-glycerol 3-phosphate → ACP + 1,2-didodecanoyl-sn-glycerol 3-phosphate  (cytosol)
   Genes: MAHDIM_00875

4. 1-tetradecanoyl-sn-glycerol 3-phosphate O-acyltransferase (n-C14:0), EC 2.3.1.51
   H+ + Myristoyl-ACP + 1-tetradecanoyl-sn-glycerol 3-phosphate ⇌ ACP + 1,2-ditetradecanoyl-sn-glycerol 3-phosphate  (cytosol)
   Genes: MAHDIM_00875

5. 1-tetradec-7-enoyl-sn-glycerol 3-phosphate O-acyltransferase (n-C14:1), EC 2.3.1.51
   Tetradecenoyl-ACP + 1-tetradec-7-enoyl-sn-glycerol 3-phosphate → ACP + 1,2-ditetradec-7-enoyl-sn-glycerol 3-phosphate  (cytosol)
   Genes: MAHDIM_00875

6. 1-hexadecanoyl-sn-glycerol 3-phosphate O-acyltransferase (n-C16:0), EC 2.3.1.51
   Palmitoyl-ACP + 1-hexadecanoyl-sn-glycerol 3-phosphate → ACP + 1,2-dihexadecanoyl-sn-glycerol 3-phosphate  (cytosol)
   Genes: MAHDIM_00875

7. 1-hexadec-7-enoyl-sn-glycerol 3-phosphate O-acyltransferase (n-C16:1), EC 2.3.1.51
   Hexadecenoyl-ACP + 1-hexadec-9-enoyl-sn-glycerol 3-phosphate → ACP + 1,2-dihexadec-9-enoyl-sn-glycerol 3-phosphate  (cytosol)
   Genes: MAHDIM_00875

8. 1-octadecanoyl-sn-glycerol 3-phosphate O-acyltransferase (n-C18:0), EC 2.3.1.51
   H+ + Octadecanoyl-ACP + 1-octadecanoyl-sn-glycerol 3-phosphate → ACP + 1,2-dioctadecanoyl-sn-glycerol 3-phosphate  (cytosol)
   Genes: MAHDIM_00875

9. 1-octadec-7-enoyl-sn-glycerol 3-phosphate O-acyltransferase (n-C18:1), EC 2.3.1.51
   Octadecenoyl-ACP + 1-octadec-11-enoyl-sn-glycerol 3-phosphate → ACP + 1,2-dioctadec-11-enoyl-sn-glycerol 3-phosphate  (cytosol)
   Genes: MAHDIM_00875

10. palmitoyl-1-acylglycerol-3-phosphate O-acyltransferase, EC 2.3.1.51
   Palmitoyl-CoA + 1-hexadecanoyl-sn-glycerol 3-phosphate → CoA + 1,2-dihexadecanoyl-sn-glycerol 3-phosphate  (cytosol)
   Genes: MAHDIM_00875

11. myristoyl-1-acylglycerol-3-phosphate O-acyltransferase, EC 2.3.1.51
   H+ + Myristoyl-CoA + 1-tetradecanoyl-sn-glycerol 3-phosphate → CoA + 1,2-ditetradecanoyl-sn-glycerol 3-phosphate  (cytosol)
   Genes: MAHDIM_00875

12. stearoyl-1-acylglycerol-3-phosphate O-acyltransferase, EC 2.3.1.51
   H+ + strcoa + 1-octadecanoyl-sn-glycerol 3-phosphate → CoA + 1,2-dioctadecanoyl-sn-glycerol 3-phosphate  (cytosol)
   Genes: MAHDIM_00875

13. isoheptadecanoyl-1-acylglycerol-3-phosphate O-acyltransferase, EC 2.3.1.51
   fa11coa + 1-isoheptadecanoyl-sn-glycerol 3-phosphate → H+ + CoA + 1,2-diisoheptadecanoyl-sn-glycerol 3-phosphate  (cytosol)
   Genes: MAHDIM_00875

14. anteisoheptadecanoyl-1-acylglycerol-3-phosphate O-acyltransferase, EC 2.3.1.51
   fa12coa + 1-anteisoheptadecanoyl-sn-glycerol 3-phosphate → H+ + CoA + 1,2-dianteisoheptadecanoyl-sn-glycerol 3-phosphate  (cytosol)
   Genes: MAHDIM_00875

15. isotetradecanoyl-1-acylglycerol-3-phosphate O-acyltransferase, EC 2.3.1.51
   fa1coa + 1-isotetradecanoyl-sn-glycerol 3-phosphate → H+ + CoA + 1,2-diisotetradecanoyl-sn-glycerol 3-phosphate  (cytosol)
   Genes: MAHDIM_00875

16. isopentadecanoyl-1-acylglycerol-3-phosphate O-acyltransferase, EC 2.3.1.51
   fa3coa + 1-isopentadecanoyl-sn-glycerol 3-phosphate → H+ + CoA + 1,2-diisopentadecanoyl-sn-glycerol 3-phosphate  (cytosol)
   Genes: MAHDIM_00875

17. anteisopentadecanoyl-1-acylglycerol-3-phosphate O-acyltransferase, EC 2.3.1.51
   fa4coa + 1-anteisopentadecanoyl-sn-glycerol 3-phosphate → H+ + CoA + 1,2-dianteisopentadecanoyl-sn-glycerol 3-phosphate  (cytosol)
   Genes: MAHDIM_00875

18. isohexadecanoyl-1-acylglycerol-3-phosphate O-acyltransferase, EC 2.3.1.51
   fa6coa + 1-isohexadecanoyl-sn-glycerol 3-phosphate → H+ + CoA + 1,2-diisohexadecanoyl-sn-glycerol 3-phosphate  (cytosol)
   Genes: MAHDIM_00875

Genes: MAHDIM_07610, MAHDIM_00875

Subsystem: phosphatidate biosynthesis (yeast)